One subsystem of EMBL GEMs Actinomyces graevenitzii C83, a genome-scale metabolic model of Actinomyces graevenitzii C83: 7 reactions and 6 genes.
The model file names no subsystems; reactions are grouped by the subsystem or pathway that their identifiers have in BiGG, VMH, KEGG or MetaCyc, so a group may be only a fragment of its pathway.

- L-Aspartate + ATP <-> 4-Phospho-L-aspartate + ADP in the cytosol. Aspartate kinase (EC 2.7.2.4), encoded by WP_005987012.1.
- L-Aspartate 4-semialdehyde + NADP+ + Phosphate <-> 4-Phospho-L-aspartate + H+ + NADPH in the cytosol. Aspartate-semialdehyde dehydrogenase (EC 1.2.1.11), encoded by WP_005987014.1.
- LL-2,6-Diaminoheptanedioate <-> Meso-2,6-Diaminoheptanedioate in the cytosol. Diaminopimelate epimerase (EC 5.1.1.7), no gene assigned.
- L-Homoserine + NADP+ <-> L-Aspartate 4-semialdehyde + H+ + NADPH in the cytosol. Homoserine dehydrogenase (NADPH) (EC 1.1.1.3), encoded by WP_005985693.1.
- L-Aspartate 4-semialdehyde + Pyruvate -> 2,3-Dihydrodipicolinate + H+ + 2 H2O in the cytosol. Dihydrodipicolinate synthase, encoded by WP_005984499.1.
- ATP + L-Homoserine -> ADP + H+ + O-Phospho-L-homoserine in the cytosol. Homoserine kinase (EC 2.7.1.39), encoded by WP_040315989.1.
- H2O + O-Phospho-L-homoserine -> Phosphate + L-Threonine in the cytosol. Threonine synthase (EC 4.2.3.1), encoded by WP_005985692.1.

Subsystem: Threonine and Lysine Metabolism